A KEGG organism pathway
Organism: Rhizobium leguminosarum bv. trifolii WSM1689 (Prokaryotes > Bacteria > Alphaproteobacteria > Rhizobium)
Derived from the reference map by orthology, which does not show that the pathway is active here.

## Reaction sequence 1 (genes listed for only part of it)
1. GTP => 2,5-Diamino-6-(5-phospho-D-ribosylamino)pyrimidin-4(3H)-one. GTP + 4 H2O <=> Formate + 2,5-Diamino-6-(5-phospho-D-ribosylamino)pyrimidin-4(3H)-one + 2 Orthophosphate (R00425, EC 3.5.4.25). Catalysed by 3,4-dihydroxy 2-butanone 4-phosphate synthase / GTP cyclohydrolase II: RLEG3_13335.
2. 2,5-Diamino-6-(5-phospho-D-ribosylamino)pyrimidin-4(3H)-one => 5-Amino-6-(5'-phosphoribosylamino)uracil. 2,5-Diamino-6-(5-phospho-D-ribosylamino)pyrimidin-4(3H)-one + H2O <=> 5-Amino-6-(5'-phosphoribosylamino)uracil + Ammonia (R03459, EC 3.5.4.26). Catalysed by diaminohydroxyphosphoribosylaminopyrimidine deaminase / 5-amino-6-(5-phosphoribosylamino)uracil reductase: RLEG3_16725.
3. 5-Amino-6-(5'-phosphoribosylamino)uracil => 5-Amino-6-(5'-phospho-D-ribitylamino)uracil. 5-Amino-6-(5'-phospho-D-ribitylamino)uracil + NADP+ <=> 5-Amino-6-(5'-phosphoribosylamino)uracil + NADPH + H+ (R03458, EC 1.1.1.193). Catalysed by diaminohydroxyphosphoribosylaminopyrimidine deaminase / 5-amino-6-(5-phosphoribosylamino)uracil reductase: RLEG3_16725.
4. 5-Amino-6-(5'-phospho-D-ribitylamino)uracil => 5-Amino-6-(1-D-ribitylamino)uracil. Reaction R07280. No gene is listed for this step.
5. New starting compound: D-Ribulose 5-phosphate => L-3,4-Dihydroxybutan-2-one 4-phosphate. D-Ribulose 5-phosphate <=> L-3,4-Dihydroxybutan-2-one 4-phosphate + Formate (R07281, EC 4.1.99.12). Catalysed by 3,4-dihydroxy 2-butanone 4-phosphate synthase: RLEG3_21940; 3,4-dihydroxy 2-butanone 4-phosphate synthase / GTP cyclohydrolase II: RLEG3_13335.
6. 5-Amino-6-(1-D-ribitylamino)uracil + L-3,4-Dihydroxybutan-2-one 4-phosphate => 6,7-Dimethyl-8-(D-ribityl)lumazine. 5-Amino-6-(1-D-ribitylamino)uracil + L-3,4-Dihydroxybutan-2-one 4-phosphate <=> 6,7-Dimethyl-8-(D-ribityl)lumazine + 2 H2O + Orthophosphate (R04457, EC 2.5.1.78). Catalysed by 6,7-dimethyl-8-ribityllumazine synthase: RLEG3_23980, RLEG3_16815.
7. 6,7-Dimethyl-8-(D-ribityl)lumazine => Riboflavin. 2 6,7-Dimethyl-8-(D-ribityl)lumazine <=> Riboflavin + 5-Amino-6-(1-D-ribitylamino)uracil (R00066, EC 2.5.1.9). Catalysed by riboflavin synthase: RLEG3_16730.
8. Riboflavin => FMN. ATP + Riboflavin <=> ADP + FMN (R00549, EC 2.7.1.26). Catalysed by riboflavin kinase / FMN adenylyltransferase: RLEG3_12665.
9. FMN => FAD. ATP + FMN <=> Diphosphate + FAD (R00161, EC 2.7.7.2). Catalysed by riboflavin kinase / FMN adenylyltransferase: RLEG3_12665.

## Further reactions
  FMN => Reduced FMN. Reduced FMN + NAD+ <=> FMN + NADH + H+ (R05705, EC 1.5.1.36). Catalysed by flavin-dependent trigonelline monooxygenase, reductase component: RLEG3_01635.
  Reduced FMN => Dimethylbenzimidazole. Reduced FMN + Oxygen <=> Dimethylbenzimidazole + D-Erythrose 4-phosphate + H2O (R09083, EC 1.13.11.79). Catalysed by 5,6-dimethylbenzimidazole synthase: RLEG3_21715.
  FMN => Reduced FMN. Reduced FMN + NADP+ <=> FMN + NADPH + H+ (R05706, EC 1.5.1.38). Catalysed by FMN reductase: RLEG3_00805, RLEG3_01710.
  FAD => FADH2. FADH2 + NAD+ <=> FAD + NADH + H+ (R09748, EC 1.5.1.36). Catalysed by flavin-dependent trigonelline monooxygenase, reductase component: RLEG3_01635.
  Dimethylallyl diphosphate => Dimethylallyl phosphate. Dimethylallyl diphosphate + H2O <=> Dimethylallyl phosphate + Orthophosphate (R12896, EC 3.6.1.-). Catalysed by ADP-ribose diphosphatase: RLEG3_10175.
  Prenol => Dimethylallyl phosphate. Prenol + ATP <=> Dimethylallyl phosphate + ADP (R12897, EC 2.7.1.-). Catalysed by hydroxyethylthiazole kinase: RLEG3_04840.

## Compounds on the reference map, across all species
FAD; GTP; FMN; D-Ribulose 5-phosphate; Dimethylallyl diphosphate; Riboflavin; Ribitol; Reduced riboflavin; 5-Amino-6-(5'-phosphoribosylamino)uracil; 2,5-Diamino-6-(5-phospho-D-ribosylamino)pyrimidin-4(3H)-one; FADH2; Prenol; Lumichrome; Reduced FMN; Dimethylbenzimidazole; 6,7-Dimethyl-8-(D-ribityl)lumazine; 5-Amino-6-(5'-phospho-D-ribitylamino)uracil; 5-Amino-6-(1-D-ribitylamino)uracil; 7-Hydroxy-6-methyl-8-ribityllumazine; L-3,4-Dihydroxybutan-2-one 4-phosphate; 2-Amino-5-formylamino-6-(5-phospho-D-ribosylamino)pyrimidin-4(3H)-one; 2,5-Diamino-6-(5-phospho-D-ribitylamino)pyrimidin-4(3H)-one; Dimethylallyl phosphate; Prenylated FMNH2

The pathway described above: Riboflavin metabolism - Rhizobium leguminosarum bv. trifolii WSM1689
KEGG pathway rlb00740
Class: Metabolism > Metabolism of cofactors and vitamins

## Related pathways
  Pentose phosphate pathway; Pentose and glucuronate interconversions; Purine metabolism; Porphyrin metabolism; Terpenoid backbone biosynthesis
